output_orthofinder_from_ec042 (PaulineGHG/aucomana): methylerythritol phosphate pathway II
Organism: an organism or community that the file does not name
9 reactions and 8 genes.

1. 2-C-methyl-D-erythritol 4-phosphate cytidylyltransferase (2.7.7.60-RXN)
   H+ + 2-C-methyl-D-erythritol 4-phosphate + CTP => 4-(cytidine 5'-diphospho)-2-C-methyl-D-erythritol + diphosphate  (cytosol)
   Genes: SF2770

2. 4-diphosphocytidyl-2-C-methyl-D-erythritol kinase (2.7.1.148-RXN)
   4-(cytidine 5'-diphospho)-2-C-methyl-D-erythritol + ATP => H+ + 2-phospho-4-(cytidine 5'-diphospho)-2-C-methyl-D-erythritol + ADP  (cytosol)
   Genes: SF1211

3. 2C-methyl-D-erythritol 2,4-cyclodiphosphate synthase (RXN0-302)
   2-phospho-4-(cytidine 5'-diphospho)-2-C-methyl-D-erythritol => 2-C-methyl-D-erythritol-2,4-cyclodiphosphate + CMP  (cytosol)
   Genes: SF2769

4. 4-hydroxy-3-methylbut-2-en-1-yl diphosphate synthase (RXN0-882)
   2-C-methyl-D-erythritol-2,4-cyclodiphosphate + 2 a reduced ferredoxin [iron-sulfur] cluster + H+ => (E)-4-hydroxy-3-methylbut-2-en-1-yl diphosphate + 2 an oxidized ferredoxin [iron-sulfur] cluster + H2O  (cytosol)
   Genes: SF2561

5. 4-hydroxy-3-methylbut-2-enyl diphosphate reductase (ISPH2-RXN)
   (E)-4-hydroxy-3-methylbut-2-en-1-yl diphosphate + 2 a reduced ferredoxin [iron-sulfur] cluster + 2 H+ => isopentenyl diphosphate + 2 an oxidized ferredoxin [iron-sulfur] cluster + H2O  (cytosol)
   Genes: SF0026

6. isopentenyl-diphosphate delta-isomerase (IPPISOM-RXN)
   isopentenyl diphosphate <=> prenyl diphosphate  (cytosol)
   Genes: SF2875

7. 4-hydroxy-3-methylbut-2-enyl diphosphate reductase (RXN0-884)
   (E)-4-hydroxy-3-methylbut-2-en-1-yl diphosphate + 2 a reduced ferredoxin [iron-sulfur] cluster + 2 H+ => prenyl diphosphate + 2 an oxidized ferredoxin [iron-sulfur] cluster + H2O  (cytosol)
   Genes: SF0026

8. 1-deoxy-D-xylulose 5-phosphate reductoisomerase (DXPREDISOM-RXN)
   2-C-methyl-D-erythritol 4-phosphate + NADP+ <=> 1-deoxy-D-xylulose 5-phosphate + NADPH + H+  (cytosol)
   Genes: SF0163

9. 1-deoxyxylulose-5-phosphate synthase (DXS-RXN)
   H+ + pyruvate + D-glyceraldehyde 3-phosphate => 1-deoxy-D-xylulose 5-phosphate + CO2  (cytosol)
   Genes: SF0357